GCA_014931415.1 (dienerlab/2026_strain_course): TCA cycle IV (2-oxoglutarate decarboxylase)
Organism: an organism or community that the file does not name
13 reactions and 6 genes.

1. (S)-malate:NAD+ oxidoreductase, EC 1.1.1.37
   NAD + L-Malate <-> H+ + NADH + Oxaloacetate  (cytosol)
   Genes: CP063121_1_1664
   KEGG R00342; MetaNetX MNXR101439

2. alpha-ketoglutarate decarboxylase, EC 4.1.1.71
   CO2 + Succinatesemialdehyde-thiamindiphosphateanion -> H+ + TPP + 2-Oxoglutarate  (cytosol)
   Genes: CP063121_1_33

3. 2-Oxoglutarate carboxy-lyase, EC 4.1.1.71
   H+ + 2-Oxoglutarate -> CO2 + 4-Oxobutanoate  (cytosol)
   Genes: CP063121_1_33
   KEGG R00272; MetaNetX MNXR102243

4. menaquinone biosynthesis protein-related, EC 2.2.1.9
   H+ + 2-Oxoglutarate + Isochorismate -> CO2 + Pyruvate + SHCHC  (cytosol)
   Genes: CP063121_1_33

5. (S)-malate hydro-lyase (fumarate-forming), EC 4.2.1.2
   L-Malate <-> H2O + Fumarate  (cytosol)
   Genes: CP063121_1_1794 or CP063121_1_914
   KEGG R01082; MetaNetX MNXR99705

6. fumarate reductase, EC 1.3.5.1
   Fumarate + Menaquinol 8 -> Succinate + Menaquinone 8  (cytosol)
   Genes: CP063121_1_831 or CP063121_1_832

7. fumarate reductase complex (i.e. FRD, involved in anaerobic respiration, repressed in aerobic respiration), EC 1.3.5.1
   Succinate + Ubiquinone-8 -> Fumarate + Ubiquinol-8  (cytosol)
   Genes: CP063121_1_831 or CP063121_1_832

8. fumarate reductase, EC 1.3.5.1
   Fumarate + 2-Demethylmenaquinol 8 -> Succinate + 2-Demethylmenaquinone 8  (cytosol)
   Genes: CP063121_1_831 or CP063121_1_832

9. Succinic dehydrogenase, EC 1.3.5.1
   Succinate + Ubiquinone-6 -> Fumarate + Ubiquinol-6  (cytosol)
   Genes: CP063121_1_831 or CP063121_1_832

10. fumarate reductase, EC 1.3.5.1
   Fumarate + Menaquinol6 -> Succinate + Menaquinone6  (cytosol)
   Genes: CP063121_1_831 or CP063121_1_832

11. succinate dehydrogenase (menaquinol 7:0 proton), EC 1.3.5.1
   Fumarate [cytosol] + mql7 [extracellular space] <-> Succinate [cytosol] + Menaquinone 7 [extracellular space]
   Genes: CP063121_1_831 or CP063121_1_832

12. succinate dehydrogenase (methylmenaquinol 7: 0proton), EC 1.3.5.1
   Fumarate [cytosol] + methymenaquinol 7 [extracellular space] -> Succinate [cytosol] + methylmenaquinone 7 [extracellular space]
   Genes: CP063121_1_831 or CP063121_1_832

13. 3-(3,5-Diiodo-4-hydroxyphenyl)lactate:NAD+ oxidoreductase, EC 1.1.1.37
   NAD + 3-(3,5-Diiodo-4-hydroxyphenyl)lactate <-> H+ + NADH + 3,5-Diiodo-4-hydroxyphenylpyruvate  (cytosol)
   Genes: CP063121_1_1664
   KEGG R03431; MetaNetX MNXR108165

Genes: CP063121_1_33, CP063121_1_1664, CP063121_1_1794, CP063121_1_914, CP063121_1_831, CP063121_1_832